A KEGG organism pathway
Organism: Mycobacterium tuberculosis Beijing/NITR203 (Prokaryotes > Bacteria > Actinomycetota > Mycobacterium)
Genes are placed on KEGG's reference pathway by orthology. The organism may not use every step.

Reactions
- 2-Hydroxy-2,4-pentadienoate => 4-Hydroxy-2-oxopentanoate. 2-Hydroxy-2,4-pentadienoate + H2O <=> 4-Hydroxy-2-oxopentanoate (R02601, EC 4.2.1.80). Catalysed by 2-keto-4-pentenoate hydratase: J112_19040.
- 4-Hydroxy-2-oxopentanoate => Pyruvate + Acetaldehyde. Acetaldehyde + Pyruvate <=> 4-Hydroxy-2-oxopentanoate (R00750, EC 4.1.3.39). Catalysed by 4-hydroxy 2-oxovalerate aldolase: J112_18655, J112_19030.
- Acetaldehyde => Acetyl-CoA. Acetaldehyde + CoA + NAD+ <=> Acetyl-CoA + NADH + H+ (R00228, EC 1.2.1.10). Catalysed by acetaldehyde dehydrogenase: J112_19035.
- trans-Cinnamate => cis-3-(3-Carboxyethenyl)-3,5-cyclohexadiene-1,2-diol. trans-Cinnamate + Oxygen + NADH + H+ <=> cis-3-(3-Carboxyethenyl)-3,5-cyclohexadiene-1,2-diol + NAD+ (R06783, EC 1.14.12.19). Catalysed by 3-phenylpropionate/trans-cinnamate dioxygenase ferredoxin reductase component: J112_09960.
- 2-Carboxy-2,5-dihydro-5-oxofuran-2-acetate => 2-Oxo-2,3-dihydrofuran-5-acetate. 2-Carboxy-2,5-dihydro-5-oxofuran-2-acetate <=> 2-Oxo-2,3-dihydrofuran-5-acetate + CO2 (R03470, EC 4.1.1.44). Catalysed by 4-carboxymuconolactone decarboxylase: J112_04145.
- 3,4-Dihydroxy-9,10-secoandrosta-1,3,5(10)-triene-9,17-dione => 3-Hydroxy-5,9,17-trioxo-4,5:9,10-disecoandrosta-1(10),2-dien-4-oate. 3,4-Dihydroxy-9,10-secoandrosta-1,3,5(10)-triene-9,17-dione + Oxygen <=> 3-Hydroxy-5,9,17-trioxo-4,5:9,10-disecoandrosta-1(10),2-dien-4-oate (R04597, EC 1.13.11.25). Catalysed by 3,4-dihydroxy-9,10-secoandrosta-1,3,5(10)-triene-9,17-dione 4,5-dioxygenase: J112_19215.
- 3-Hydroxy-5,9,17-trioxo-4,5:9,10-disecoandrosta-1(10),2-dien-4-oate => 3-[(3aS,4S,7aS)-7a-Methyl-1,5-dioxo-octahydro-1H-inden-4-yl]propanoate. 3-Hydroxy-5,9,17-trioxo-4,5:9,10-disecoandrosta-1(10),2-dien-4-oate + H2O <=> 3-[(3aS,4S,7aS)-7a-Methyl-1,5-dioxo-octahydro-1H-inden-4-yl]propanoate + (2Z,4Z)-2-Hydroxyhexa-2,4-dienoate (R09883, EC 3.7.1.17). Catalysed by 4,5:9,10-diseco-3-hydroxy-5,9,17-trioxoandrosta-1(10),2-diene-4-oate hydrolase: J112_19220.
- Phenylpropanoate => cis-3-(Carboxy-ethyl)-3,5-cyclo-hexadiene-1,2-diol. Phenylpropanoate + Oxygen + NADH + H+ <=> cis-3-(Carboxy-ethyl)-3,5-cyclo-hexadiene-1,2-diol + NAD+ (R06782, EC 1.14.12.19). Catalysed by 3-phenylpropionate/trans-cinnamate dioxygenase ferredoxin reductase component: J112_09960.
- 1-Hydroxymethylnaphthalene => 1-Naphthaldehyde. 1-Hydroxymethylnaphthalene + NAD+ <=> 1-Naphthaldehyde + NADH + H+ (R06917, EC 1.1.1.1). Catalysed by S-(hydroxymethyl)glutathione dehydrogenase / alcohol dehydrogenase: J112_04095; alcohol dehydrogenase, propanol-preferring: J112_09925.
- (2-Naphthyl)methanol => 2-Naphthaldehyde. (2-Naphthyl)methanol + NAD+ <=> 2-Naphthaldehyde + NADH + H+ (R06927, EC 1.1.1.1). Catalysed by S-(hydroxymethyl)glutathione dehydrogenase / alcohol dehydrogenase: J112_04095; alcohol dehydrogenase, propanol-preferring: J112_09925.

Name of this pathway: Degradation of aromatic compounds - Mycobacterium tuberculosis Beijing/NITR203
KEGG pathway mtj01220
Class: Pathway map

Microorganisms are known to be capable of degrading diverse chemical substances including man-made chemicals in the environment that are mostly aromatic compounds. This diagram illustrates combination patterns of reaction modules for biodegradation of aromatic compounds, consisting of three main types of ring dihydroxylation modules, followed by meta- or ortho-cleavage modules, together with an optional preprocessing module for converting methyl group to carboxyl group on the aromatic ring.
